709_or_mb1_mdr_rdr_dp_mb2_lib_bz_fix (JorgeAEP/JorgeEspejel_MasterThesis): NAD Metabolism
Organism: an organism or community that the file does not name
5 reactions and 5 genes.
The model file names no subsystems; reactions are grouped by the subsystem or pathway that their identifiers have in BiGG, VMH, KEGG or MetaCyc, so a group may be only a fragment of its pathway.

1. Deamino-NAD+ nucleotidohydrolase, EC 3.6.1.22, 3.6.1.9
   Deamino-NAD+ + H2O => AMP + 2 H+ + Nicotinate D-ribonucleotide  (cytosol)
   Genes: BFONLB_05334
   KEGG R03004; MetaNetX MNXR97624

2. 5'-nucleotidase, EC 3.1.3.-, 3.1.3.5
   H2O + Nicotinate D-ribonucleotide => Nicotinate D-ribonucleoside + Phosphate  (cytosol)
   Genes: BFONLB_01624
   Rhea 30935, 30936; KEGG R03346; MetaNetX MNXR102027

3. Nicotinamide ribonucleotide phosphohydrolase, EC 3.1.3.-, 3.1.3.5
   H2O + NMN => Phosphate + N Ribosylnicotinamide  (cytosol)
   Genes: BFONLB_01624
   Rhea 30815, 30816; KEGG R02323; MetaNetX MNXR101970

4. Purine nucleoside phosphorylase, EC 2.4.2.1
   Phosphate + N Ribosylnicotinamide <=> H+ + Nicotinamide + Alpha-D-Ribose 1-phosphate  (cytosol)
   Genes: BFONLB_01638 or BFONLB_04402
   KEGG R02294; MetaNetX MNXR103048

5. NMN synthetase, EC 2.4.2.12
   H+ + Nicotinamide + 5-Phospho-alpha-D-ribose 1-diphosphate => NMN + Diphosphate  (cytosol)
   Genes: BFONLB_00034
   Rhea 16149, 16150; KEGG R01271; MetaNetX MNXR101911